One subsystem of AGORA2 Acinetobacter baumannii OIFC137, a genome-scale metabolic model of Acinetobacter baumannii OIFC137, version 2.01: 8 reactions and 12 genes.

- Menaquinol 8 + Phosphoadenosine phosphosulfate -> 2 H+ + Menaquinone 8 + adenosine 3,5-bismonophosphate(4-) + Sulfite in the cytosol. Adenosine phosphosulfate reductase (Menaquinol) (EC 1.8.4.8), encoded by 903889.3.2011_12.peg.
- AMP + FAD + 2 H+ + Sulfite <-> 5-adenylyl sulfate(2-) + FADH2 in the cytosol. AMP,sulfite:(FAD) oxidoreductase (EC 1.8.99.2), encoded by ACIN3137_RS08435 and ACIN3137_RS08430.
- 5 H+ + 3 NADPH + Sulfite -> 3 H2O + Hydrogen sulfide + 3 NADP+ in the cytosol. sulfite reductase (NADPH2) (EC 1.8.1.2), encoded by 903889.3.2084_14.peg.
- ATP + GTP + H2O + sulfate -> 5-adenylyl sulfate(2-) + GDP + phosphate + Diphosphate in the cytosol. Sulfate adenyltransferase (EC 2.7.7.4), encoded by ACIN3137_RS22870 and ACIN3137_RS22875.
- 2-Oxoglutarate + O2 + Taurine -> Aminoacetaldehyde + CO2 + H+ + Sulfite + Succinate in the cytosol. Taurine dioxygenase (EC 1.14.11.17), encoded by ACIN3137_RS07085.
- Reduced FMN + O2 + Taurine -> Aminoacetaldehyde + FMN + H2O + H+ + Sulfite in the cytosol. FMN-dependent monooxygenase taurine, encoded by ACIN3137_RS18220.
- H2O + Phosphoadenosine phosphosulfate + Reduced thioredoxin -> AMP + 2 H+ + phosphate + Sulfite + Oxidized thioredoxin in the cytosol. AMP,sulfite:thioredoxin-disulfide oxidoreductase(adenosine-5-phosphosulfate-forming) (EC 1.8.4.10), encoded by ACIN3137_RS14465 and ACIN3137_RS14465.
- H+ + NADPH + Oxidized thioredoxin <-> NADP+ + Reduced thioredoxin in the cytosol. Thioredoxin reductase (EC 1.8.1.9), encoded by ACIN3137_RS11030 or ACIN3137_RS22175 or ACIN3137_RS20865.

Subsystem: Sulfur metabolism